Lysine degradation in Microbulbifer mangrovi
Subsystem of 927787.3 (emmamglass/ProbioticsAndWomensHealth), a genome-scale metabolic model of Microbulbifer mangrovi. It holds 3 reactions and 6 genes.
The model file names no subsystems; reactions are grouped by the subsystem or pathway that their identifiers have in BiGG, VMH, KEGG or MetaCyc, so a group may be only a fragment of its pathway.
The model names genes by KEGG entries, such as mhyd:GTQ55_16460. These are probably homologs, not this organism's own genes.

reaction | equation | compartment | EC | gene rule | PMID
rxn01729_c: glutarate-semialdehyde:NAD+ oxidoreductase | 5-Oxopentanoate + H2O + NAD <-> Glutarate + NADH + 2 H+ | cytosol | 1.2.1.20 | mhyd:GTQ55_16460 or mhyd:GTQ55_12925 or maga:Mag101_05730 or day:FV141_12370 | -
rxn23000_c: Crotonyl-Coa Reductase (Nad+) | NAD + Butyryl-CoA <-> NADH + H+ + Crotonyl-CoA | cytosol | 1.3.1.44, 1.3.8.1 | mhyd:GTQ55_13585 | -
rxn00321_c: L-Lysine 2,3-aminomutase | L-Lysine <-> L-beta-Lysine | cytosol | 5.4.3.2 | tgr:Tgr7_1231 | -

Genes: mhyd:GTQ55_16460, mhyd:GTQ55_12925, maga:Mag101_05730, day:FV141_12370, mhyd:GTQ55_13585, tgr:Tgr7_1231